Toluene degradation - Methylorubrum extorquens CM4
KEGG pathway mch00623
Organism: Methylorubrum extorquens CM4 (Prokaryotes > Bacteria > Alphaproteobacteria > Methylorubrum)
Genes are placed on KEGG's reference pathway by orthology. The organism may not use every step.
Class: Metabolism > Xenobiotics biodegradation and metabolism

## Reactions
* 3-Chloro-2-methyldienelactone => 3-Chloro-2-methylmaleylacetate. 3-Chloro-2-methyldienelactone + H2O <=> 3-Chloro-2-methylmaleylacetate (R09220, EC 3.1.1.45). Catalysed by carboxymethylenebutenolidase: Mchl_2140.
* 2-Chloro-5-methyl-cis-dienelactone => 2-Chloro-5-methylmaleylacetate. 2-Chloro-5-methyl-cis-dienelactone + H2O <=> 2-Chloro-5-methylmaleylacetate (R09222, EC 3.1.1.45). Catalysed by carboxymethylenebutenolidase: Mchl_2140.
